scoGEM: Nucleotide interconversion
Organism: Streptomyces coelicolor A3(2)
1 reaction and 1 gene.
The model file names no subsystems; reactions are grouped by the subsystem or pathway that their identifiers have in BiGG, VMH, KEGG or MetaCyc, so a group may be only a fragment of its pathway.

- dUMP + Reduced FMN + 5,10-Methylenetetrahydrofolate → dTMP + FMN + 5,6,7,8-Tetrahydrofolate in the cytoplasm. thymidylate synthase (Flavin-dependent) (EC 2.1.1.45), encoded by thyX. MetaNetX MNXR104891.